Cardiolipin Biosynthesis CL(i-14:0/i-15:0/i-18:0/i-13:0) (SMP0062844, PW063800)

Organism: Homo sapiens
Category: Disease

Steps
1. NADH + Dihydroxyacetone phosphate + Hydrogen Ion => NAD + Glycerol 3-phosphate; catalysed by Glycerol-3-phosphate dehydrogenase [NAD(+)], cytoplasmic (GPD1)
2. Isotetradecanoyl-CoA + Glycerol 3-phosphate => Coenzyme A + LPA(i-14:0/0:0); catalysed by Glycerol-3-phosphate acyltransferase 1, mitochondrial (GPAM)
3. LPA(i-14:0/0:0) + Isopentadecanoyl-CoA => Coenzyme A + PA(i-14:0/i-15:0); catalysed by 1-acyl-sn-glycerol-3-phosphate acyltransferase epsilon (AGPAT5)
4. Cytidine triphosphate + PA(i-14:0/i-15:0) => CDP-DG(i-14:0/i-15:0) + Pyrophosphate; catalysed by Phosphatidate cytidylyltransferase 2 (CDS2); EC 2.7.7.41
5. CDP-DG(i-14:0/i-15:0) + Glycerol 3-phosphate => PGP(i-14:0/i-15:0) + Cytidine monophosphate; catalysed by CDP-diacylglycerol--glycerol-3-phosphate 3-phosphatidyltransferase, mitochondrial (PGS1); EC 2.7.8.5
6. PGP(i-14:0/i-15:0) + Water => PG(i-14:0/i-15:0) + Phosphate; catalysed by Phosphatidylglycerophosphatase and protein-tyrosine phosphatase 1 (PTPMT1)
7. PG(i-14:0/i-15:0) + CDP-DG(i-18:0/i-13:0) => Cytidine monophosphate + CL(i-14:0/i-15:0/i-18:0/i-13:0); catalysed by Cardiolipin synthase (CRLS1)

Linked pathways
Glycolysis via Dihydroxyacetone phosphate

Proteins
Phosphatidate cytidylyltransferase 2 (CDS2, O95674); Cardiolipin synthase (CRLS1, Q9UJA2); CDP-diacylglycerol--glycerol-3-phosphate 3-phosphatidyltransferase, mitochondrial (PGS1, Q32NB8); Glycerol-3-phosphate acyltransferase 1, mitochondrial (GPAM, Q9HCL2); Glycerol-3-phosphate dehydrogenase [NAD(+)], cytoplasmic (GPD1, P21695); Phosphatidylglycerophosphatase and protein-tyrosine phosphatase 1 (PTPMT1, Q8WUK0); 1-acyl-sn-glycerol-3-phosphate acyltransferase epsilon (AGPAT5, Q9NUQ2)

Metabolites
CDP-DG(i-14:0/i-15:0); CDP-DG(i-18:0/i-13:0); CL(i-14:0/i-15:0/i-18:0/i-13:0); Coenzyme A; Cytidine monophosphate; Cytidine triphosphate; Dihydroxyacetone phosphate; Glycerol 3-phosphate; Hydrogen Ion; Isopentadecanoyl-CoA; Isotetradecanoyl-CoA; LPA(i-14:0/0:0); NAD; NADH; PA(i-14:0/i-15:0); PG(i-14:0/i-15:0); PGP(i-14:0/i-15:0); Phosphate; Pyrophosphate; Water

Summary
Cardiolipin (CL) is an important component of the inner mitochondrial membrane where it constitutes about 20% of the total lipid composition. It is essential for the optimal function of numerous enzymes that are involved in mitochondrial energy metabolism. (Wikipedia) Cardiolipin biosynthesis occurs mainly in the mitochondria, but there also exists an alternative synthesis route for CDP-diacylglycerol that takes place in the endoplasmic reticulum. This second route may supplement this pathway. All membrane-localized enzymes are coloured dark green in the image. First, dihydroxyacetone phosphate (or glycerone phosphate) from glycolysis is used by the cytosolic enzyme glycerol-3-phosphate dehydrogenase [NAD(+)] to synthesize sn-glycerol 3-phosphate. Second, the mitochondrial outer membrane enzyme glycerol-3-phosphate acyltransferase esterifies an acyl-group to the sn-1 position of sn-glycerol 3-phosphate to form 1-acyl-sn-glycerol 3-phosphate (lysophosphatidic acid or LPA). Third, the enzyme 1-acyl-sn-glycerol-3-phosphate acyltransferase converts LPA into phosphatidic acid (PA or 1,2-diacyl-sn-glycerol 3-phosphate) by esterifying an acyl-group to the sn-2 position of the glycerol backbone. PA is then transferred to the inner mitochondrial membrane to continue cardiolipin synthesis. Fourth, magnesium-dependent phosphatidate cytidylyltransferase catalyzes the conversion of PA into CDP-diacylglycerol. Fifth, CDP-diacylglycerol--glycerol-3-phosphate 3-phosphatidyltransferase synthesizes phosphatidylglycerophosphate (PGP). Sixth, phosphatidylglycerophosphatase and protein-tyrosine phosphatase dephosphorylates PGP to form phosphatidylglycerol (PG). Last, cardiolipin synthase catalyzes the synthesis of cardiolipin by transferring a phosphatidyl group from a second CDP-diacylglycerol to PG. It requires a divalent metal cation cofactor. Newly synthesized cardiolipins undergo remodeling, a process carried out by the enzyme tafazzin. A mutated tafazzin gene disrupts this post-synthetic remodeling and causes Barth syndrome (BTHS), an X-linked human disease (PMID: 16973164). BTHS patients seem to lack acyl specificity and consequently, many potential cardiolipin species can exist (PMID: 16226238).

References
PMID 16678169, PMID 21173190, PMID 22409430, PMID 18238778, PMID 16460752, PMID 24549054, PMID 7772607, PMID 14702039, PMID 17974005